SRR9275422.asm1 (Gibbons-Lab/2021_microbiome_course_data): Sterol Biosynthesis
Organism: an organism or community that the file does not name
4 reactions and 1 gene.
The model file names no subsystems; reactions are grouped by the subsystem or pathway that their identifiers have in BiGG, VMH, KEGG or MetaCyc, so a group may be only a fragment of its pathway.

- CoA + R Mevalonate + 2 NADP+ <-> 2 H+ + Hydroxymethylglutaryl CoA + 2 NADPH in the cytosol. Hydroxymethylglutaryl CoA reductase (EC 1.1.1.34), no gene assigned.
- ATP + R Mevalonate -> R 5 Phosphomevalonate + ADP + H+ in the cytosol. Mevalonate kinase  atp (EC 2.7.1.36), encoded by k141_4_4.
- R 5 Phosphomevalonate + ATP -> R 5 Diphosphomevalonate + ADP in the cytosol. Phosphomevalonate kinase (EC 2.7.4.2), no gene assigned.
- R 5 Diphosphomevalonate + ATP -> ADP + CO2 + Isopentenyl diphosphate + Phosphate in the cytosol. Diphosphomevalonate decarboxylase (EC 4.1.1.33), no gene assigned.